Pentose and glucuronate interconversions in Delftia acidovorans
Subsystem of Delftia acidovorans SPH-1 (cgj-tang/MAMBO_MCMC_run), a genome-scale metabolic model of Delftia acidovorans. It holds 3 reactions and 3 genes.
The model file names no subsystems; reactions are grouped by the subsystem or pathway that their identifiers have in BiGG, VMH, KEGG or MetaCyc, so a group may be only a fragment of its pathway.

reaction | equation | compartment | EC | gene rule | PMID
D-arabitol dehydrogenase | D-Arabitol + NAD+ <=> H+ + NADH + D-xylulose | cytosol | 1.1.1.11 | g.1274.peg.5357 [g122] or g.1274.peg.5357 [g122] | -
D ribose aldose ketose isomerase | D-ribose <=> D-ribulose | cytosol | - | g.1274.peg.4950 [g492] | -
L-ribulose-5-phosphate 3-epimerase | L-Ribulose 5-phosphate <=> L-Xylulose 5-phosphate | cytosol | 5.1.3.22, 5.-.-.- | 398578.3.peg.721 [g1048] | -

Genes: g.1274.peg.5357, g.1274.peg.4950, 398578.3.peg.721